De Novo Triacylglycerol Biosynthesis TG(i-24:0/a-25:0/12:0) (SMP0042944, PW043848)

Organism: Homo sapiens
Category: Metabolic

Summary
A triglyceride (TG, triacylglycerol, TAG, or triacylglyceride) is an ester derived from glycerol and three fatty acids. Triglycerides are the main constituents of body fat in humans and other animals, as well as vegetable fat. They are also present in the blood to enable the bidirectional transference of adipose fat and blood glucose from the liver, and are a major component of human skin oils. (Wikipedia) De novo biosynthesis of triglycerides is also known as the phosphatidic acid pathway, and it is mainly associated with the liver and adipose tissue. All membrane-localized enzymes are coloured dark green in the image. First, dihydroxyacetone phosphate (or glycerone phosphate) from glycolysis is used by the cytosolic enzyme glycerol-3-phosphate dehydrogenase [NAD(+)] to synthesize sn-glycerol 3-phosphate. Second, the mitochondrial outer membrane enzyme glycerol-3-phosphate acyltransferase esterifies an acyl-group to the sn-1 position of sn-glycerol 3-phosphate to form 1-acyl-sn-glycerol 3-phosphate (lysophosphatidic acid or LPA). The next three steps are localized to the endoplasmic reticulum membrane. The enzyme 1-acyl-sn-glycerol-3-phosphate acyltransferase converts LPA into phosphatidic acid (1,2-diacyl-sn-glycerol 3-phosphate) by esterifying an acyl-group to the sn-2 position of the glycerol backbone. Next, magnesium-dependent phosphatidate phosphatase catalyzes the conversion of phosphatidic acid into diacylglycerol. Last, the enzyme diacylglycerol O-acyltransferase synthesizes triacylglycerol from diacylglycerol and a fatty acyl-CoA.

Steps
1. NADH + Dihydroxyacetone phosphate + Hydrogen Ion => NAD + Glycerol 3-phosphate; catalyst: Glycerol-3-phosphate dehydrogenase [NAD(+)], cytoplasmic (GPD1)
2. Isotetracosanoyl-CoA + Glycerol 3-phosphate => Coenzyme A + LPA(i-24:0/0:0); catalyst: Glycerol-3-phosphate acyltransferase 1, mitochondrial (GPAM)
3. Anteisopentacosanoyl-CoA + LPA(i-24:0/0:0) => Coenzyme A + PA(i-24:0/a-25:0); catalyst: 1-acyl-sn-glycerol-3-phosphate acyltransferase alpha (AGPAT1)
4. PA(i-24:0/a-25:0) + Water => DG(i-24:0/a-25:0/0:0) + Phosphate; catalyst: Phosphatidate phosphatase LPIN1 (LPIN1)
5. Lauroyl-CoA + DG(i-24:0/a-25:0/0:0) => Coenzyme A + TG(i-24:0/a-25:0/12:0); catalyst: Diacylglycerol O-acyltransferase 1 (DGAT1)

Linked pathways
Glycolysis via Dihydroxyacetone phosphate

Proteins
Glycerol-3-phosphate acyltransferase 1, mitochondrial (GPAM, Q9HCL2); Glycerol-3-phosphate dehydrogenase [NAD(+)], cytoplasmic (GPD1, P21695); 1-acyl-sn-glycerol-3-phosphate acyltransferase alpha (AGPAT1, Q99943); Diacylglycerol O-acyltransferase 1 (DGAT1, O75907); Phosphatidate phosphatase LPIN1 (LPIN1, Q14693)

Metabolites
Anteisopentacosanoyl-CoA; Coenzyme A; DG(i-24:0/a-25:0/0:0); Dihydroxyacetone phosphate; Glycerol 3-phosphate; Hydrogen Ion; Isotetracosanoyl-CoA; LPA(i-24:0/0:0); Lauroyl-CoA; NAD; NADH; PA(i-24:0/a-25:0); Phosphate; TG(i-24:0/a-25:0/12:0); Water

References
PMID 18238778, PMID 21873652, PMID 16214399, PMID 8944226, PMID 24549054, PMID 7772607, PMID 14702039, PMID 17974005